One subsystem of AGORA2 Streptococcus pneumoniae GA04672, a genome-scale metabolic model of Streptococcus pneumoniae GA04672, version 2.01: 30 reactions and 29 genes.

reaction | equation | compartment | EC | gene rule | PMID
6-phospho-beta-glucosidase | H2O + Salicin 6-phosphate -> 2-(Hydroxymethyl)phenol + D-Glucose 6-phosphate | cytosol | 3.2.1.86 | CN26_RS06620 or CN26_RS05950 | -
alpha-D-Glucose 6-phosphate ketol-isomerase | D-Glucose 6-phosphate <-> beta-D-glucose 6-phosphate | cytosol | 5.3.1.9 | CN26_RS13200 | -
beta-D-Glucose 6-phosphate ketol-isomerase | beta-D-glucose 6-phosphate <-> D-Fructose 6-phosphate | cytosol | 5.3.1.9 | CN26_RS13200 | -
Phosphofructokinase | ATP + D-Fructose 6-phosphate -> ADP + D-Fructose 1,6-bisphosphate + H+ | cytosol | 2.7.1.11 | 1069627.3.857_22.peg | -
Fructose-Bisphosphate Aldolase | D-Fructose 1,6-bisphosphate <-> Dihydroxyacetone phosphate + Glyceraldehyde 3-phosphate | cytosol | 4.1.2.13 | 1069627.3.565_5.peg | -
Triose-Phosphate Isomerase | Dihydroxyacetone phosphate <-> Glyceraldehyde 3-phosphate | cytosol | 5.3.1.1 | 1069627.3.1562_45.peg | -
glyceraldehyde-3-phosphate dehydrogenase (NADP+) irreversible | Glyceraldehyde 3-phosphate + H2O + NADP+ -> 3-Phospho-D-glycerate + 2 H+ + NADPH | cytosol | - | CN26_RS08455 | -
Phosphoglycerate Kinase | 3-Phospho-D-glycerate + ATP <-> 3-Phospho-D-glyceroyl phosphate + ADP | cytosol | 2.7.2.3 | 1069627.3.464_30.peg | -
Glyceraldehyde-3-Phosphate Dehydrogenase | Glyceraldehyde 3-phosphate + NAD+ + phosphate <-> 3-Phospho-D-glyceroyl phosphate + H+ + NADH | cytosol | 1.2.1.12, 1.2.1.59 | 1069627.3.3_11.peg | -
D-Glyceraldehyde-3-phosphate:NADP+ oxidoreductase(phosphorylating) | Glyceraldehyde 3-phosphate + NADP+ + phosphate <-> 3-Phospho-D-glyceroyl phosphate + H+ + NADPH | cytosol | 1.2.1.13, 1.2.1.59 | 1069627.3.1085_12.peg | -
Phosphoglycerate Mutase | D-Glycerate 2-phosphate <-> 3-Phospho-D-glycerate | cytosol | 5.4.2.1, 5.4.2.11, 5.4.2.12 | 1069627.3.1633_33.peg | -
Glucose-6-Phosphate Isomerase | D-Glucose 6-phosphate <-> D-Fructose 6-phosphate | cytosol | 5.3.1.9 | 1069627.3.2061_27.peg | -
Phosphoglucomutase | D-Glucose 1-phosphate <-> D-Glucose 6-phosphate | cytosol | 5.4.2.2, 5.4.2.5, 5.4.2.8 | CN26_RS09955 | -
Salicin 6 phosphate glucohydrolase | H2O + Salicin 6-phosphate -> 2-(Hydroxymethyl)phenol + beta-D-glucose 6-phosphate | cytosol | 3.2.1.86 | CN26_RS06620 or CN26_RS05950 | -
Arbutin 6-phosphate glucohydrolase | Arbutin 6-phosphate + H2O -> D-Glucose 6-phosphate + Hydroquinone | cytosol | 3.2.1.86 | CN26_RS05950 or CN26_RS06620 | -
Arbutin 6-phosphate glucohydrolase | Arbutin 6-phosphate + H2O -> beta-D-glucose 6-phosphate + Hydroquinone | cytosol | 3.2.1.86 | CN26_RS06620 or CN26_RS05950 | -
Acetyl Coenzyme A Synthetase | Acetate + ATP + CoA -> Acetyl-CoA + AMP + Diphosphate | cytosol | 6.2.1.1 | - | -
pyruvate dehydrogenase (dihydrolipoamide) reversible | S-Acetyldihydrolipoamide + CoA <-> Acetyl-CoA + dihydrolipoamide | cytosol | 2.3.1.12 | CN26_RS08565 | -
pyruvate dehydrogenase (dihydrolipoamide dehydrogenase) | dihydrolipoamide + NAD+ -> H+ + lipoamide + NADH | cytosol | 1.8.1.4 | CN26_RS08560 or CN26_RS10665 | -
alcohol dehydrogenase (ethanol) | Ethanol + NAD+ <-> Acetaldehyde + H+ + NADH | cytosol | 1.1.1.1, 1.1.1.71 | CN26_RS12900 or CN26_RS11955 or CN26_RS04855 | -
6-phospho-beta-glucosidase | 6-Phospho-beta-D-glucosyl-(1,4)-D-glucose + H2O -> D-Glucose 6-phosphate + D-glucose | cytosol | 3.2.1.86 | CN26_RS06620 or CN26_RS05950 | -
aldose 1-epimerase (glucose), reversible | beta D-glucose <-> D-glucose | cytosol | 5.1.3.3 | CN26_RS03860 | -
Hexokinase (D-Glucose:ATP) | ATP + D-glucose -> ADP + D-Glucose 6-phosphate + H+ | cytosol | 2.7.1.1, 2.7.1.2 | CN26_RS06325 | -
Enolase | D-Glycerate 2-phosphate <-> H2O + Phosphoenolpyruvate | cytosol | 4.2.1.11 | 1069627.3.1094_3.peg | -
Pyruvate Kinase | ADP + H+ + Phosphoenolpyruvate -> ATP + Pyruvate | cytosol | 2.7.1.40 | 1069627.3.858_36.peg | -
L-Lactate Dehydrogenase | L-lactate + NAD+ <-> H+ + NADH + Pyruvate | cytosol | 1.1.1.27 | CN26_RS08795 | -
fructose-1-phosphate kinase | ATP + D-Fructose 1-phosphate -> ADP + D-Fructose 1,6-bisphosphate + H+ | cytosol | 2.7.1.56 | CN26_RS08675 and CN26_RS07300 | -
glucose-1-phosphate adenylyltransferase | ATP + D-Glucose 1-phosphate + H+ -> ADP alpha-D-glucoside(2-) + Diphosphate | cytosol | 2.7.7.27 | CN26_RS08470 and CN26_RS08465 | -
ATPD-glucose 6-phosphotransferase | ATP + beta D-glucose -> ADP + beta-D-glucose 6-phosphate + H+ | cytosol | 2.7.1.1 | CN26_RS06325 | -
Phosphofructokinase | ATP + D-Tagatose 6-phosphate -> ADP + H+ + D-Tagatose 1,6-biphosphate | cytosol | 2.7.1.11 | (CN26_RS08675 and CN26_RS07300) or CN26_RS07400 | -

Genes: CN26_RS06620, CN26_RS05950, CN26_RS12900, CN26_RS11955, CN26_RS04855, CN26_RS08455, 1069627.3.1094_3.peg, 1069627.3.565_5.peg, CN26_RS08675, CN26_RS07300, CN26_RS13200, CN26_RS03860, 1069627.3.3_11.peg, 1069627.3.1085_12.peg, CN26_RS08470, CN26_RS08465, CN26_RS06325, CN26_RS08795, CN26_RS08565, CN26_RS08560, CN26_RS10665, 1069627.3.857_22.peg, CN26_RS07400, 1069627.3.2061_27.peg, 1069627.3.464_30.peg, 1069627.3.1633_33.peg, CN26_RS09955, 1069627.3.858_36.peg, 1069627.3.1562_45.peg

Subsystem: Glycolysis/gluconeogenesis